Pathway: Two-component system - Synechococcus sp. WH 7803
KEGG pathway syx02020
Organism: Synechococcus sp. WH 7803 (Prokaryotes > Bacteria > Cyanobacteriota > Synechococcus)
Projected from a reference pathway through KEGG orthologs, so not all of it need apply to this organism.
Class: Environmental Information Processing > Signal transduction

Two-component signal transduction systems enable bacteria to sense, respond, and adapt to changes in their environment or in their intracellular state. Each two-component system consists of a sensor protein-histidine kinase (HK) and a response regulator (RR). In the prototypical two-component pathway, the sensor HK phosphorylates its own conserved His residue in response to a signal(s) in the environment. Subsequently, the phosphoryl group of HK is transferred onto a specific Asp residue on the RR. The activated RR can then effect changes in cellular physiology, often by regulating gene expression. Two-component pathways thus often enable cells to sense and respond to stimuli by inducing changes in transcription.

Interactions and regulation (reference wiring, genes placed by orthology)
- Key: -> activation, -| inhibition, => induced expression, =| repressed expression, --- binding, -+- dissociation, ..> indirect effect, -/- lost interaction, ... state change.
- Orthophosphate is linked to phoR (relation type not given)
- phoR -> phoB (phosphorylation)
- Potassium cation is linked to SynWH7803_1450 [envZ] (relation type not given)
- SynWH7803_1450 [envZ] -> SynWH7803_1385 [ompR]/SynWH7803_1449 [ompR] (phosphorylation)
- sasA -> SynWH7803_2242 [rpaA] (phosphorylation)

Genes
- phoR (SynWH7803_1546): Two-component system sensor histidine kinase, phosphate sensing PhoR [K07636; EC 2.7.13.3]
- phoB (SynWH7803_1545): Two-component system response regulator, phosphate sensing PhoB [K07657]
- pstSII (SynWH7803_1045): ABC-type phosphate transport system, substrate binding protein [K02040]
- sphX (SynWH7803_1228): ABC transporter, substrate binding protein, phosphate [K02040]
- pstSI (SynWH7803_2513): ABC transporter, substrate binding protein, phosphate [K02040]
- phoC (SynWH7803_0893): Acid phosphatase [K09474; EC 3.1.3.2]
- SynWH7803_1450: Two-component system sensor histidine kinase [K07638; EC 2.7.13.3]
- SynWH7803_1385: Two-component system response regulator (signal receiver domain) [K07659]
- SynWH7803_1449: Two-component system response regulator [K07659]
- SynWH7803_1870: Uncharacterized protein required for cytochrome oxidase assembly [K02259; EC 1.17.99.9]
- SynWH7803_1793: Two-component system response regulator [K07669]
- dnaA (SynWH7803_0702): Chromosomal replication initiator protein dnaA [K02313]
- SynWH7803_0978: ABC-type Mn2+ transport system, periplasmic component [K11601]
- SynWH7803_0979: ABC-type Mn2+ transport system, ATPase component [K11603; EC 7.2.2.5]
- SynWH7803_0980: ABC-type Mn2+ transport system permease component [K11602]
- nblS (SynWH7803_1963): Two-component system sensor histidine kinase NblS [K07769; EC 2.7.13.3]
- sasA (SynWH7803_1558): Adaptive-response sensory-kinase SasA [K08479; EC 2.7.13.3]
- SynWH7803_2242: Two-component system response regulator [K10697]
- SynWH7803_2248: Two-component system response regulator [K11329]
- ddpX (SynWH7803_1320): D-ala-D-ala dipeptidase [K08641; EC 3.4.13.22]
- SynWH7803_1316: D-alanyl-D-alanine carboxypeptidase [K07260; EC 3.4.17.14]
- SynWH7803_0589: Fatty acid desaturase [K10255; EC 1.14.19.23, 1.14.19.45]
- glnB (SynWH7803_2035): Nitrogen regulatory protein P-II [K04751]
- glnAI (SynWH7803_1347): Glutamine synthetase, glutamate ammonia ligase [K01915; EC 6.3.1.2]
- glnN (SynWH7803_1458): Glutamate--ammonia ligase [K01915; EC 6.3.1.2]
- glnAIII (SynWH7803_2387): Glutamine synthetase III [K01915; EC 6.3.1.2]
- SynWH7803_1795: Uncharacterized conserved secreted protein, pili subunit superfamily [K02650]
- SynWH7803_0635: Possible cAMP-binding protein [K10914]
- SynWH7803_2258: cAMP-binding domain protein-Catabolite gene activator and regulatory subunit of cAMP-dependent protein kinases [K10914]
- SynWH7803_2391: Putative cAMP-binding domain-Catabolite gene activator and regulatory subunit of cAMP-dependent protein kinase [K10914]
- SynWH7803_0475: Low molecular weight protein-tyrosine-phosphatase [K25307; EC 3.1.3.48]
- SynWH7803_0831: Possible low molecular weight phosphotyrosine protein phosphatase [K25307; EC 3.1.3.48]
- nfrC (SynWH7803_1840): UDP-N-acetylglucosamine 2-epimerase [K01791; EC 5.1.3.14]
